Pathway: Biosynthesis of cofactors - Burkholderia thailandensis E264 (part 2 of 2)
KEGG pathway bte01240
Organism: Burkholderia thailandensis E264 (Prokaryotes > Bacteria > Betaproteobacteria > Burkholderia)
Projected from a reference pathway through KEGG orthologs, so not all of it need apply to this organism.

Cobalamin biosynthesis, anaerobic, uroporphyrinogen III => sirohydrochlorin => cobyrinate a,c-diamide (module M00924, partly present)
8. Cobalt-precorrin 5B => Cobalt-precorrin 6. Cobalt-precorrin 5B + S-Adenosyl-L-methionine <=> Cobalt-precorrin 6 + S-Adenosyl-L-homocysteine (R07773, EC 2.1.1.195). Catalysed by cobalt-precorrin-5B (C1)-methyltransferase: cbiD (BTH_I2396).
9. Cobalt-precorrin 6 => Cobalt-dihydro-precorrin 6. Cobalt-precorrin 6 + NADH + H+ <=> Cobalt-dihydro-precorrin 6 + NAD+ (R05812, EC 1.3.1.106). Catalysed by precorrin-6A/cobalt-precorrin-6A reductase: cobK (BTH_I2395).
10. Cobalt-dihydro-precorrin 6 => Cobalt-precorrin 7. Cobalt-dihydro-precorrin 6 + S-Adenosyl-L-methionine <=> Cobalt-precorrin 7 + S-Adenosyl-L-homocysteine + CO2 (R07774, EC 2.1.1.196). Catalysed by precorrin-6B C5,15-methyltransferase / cobalt-precorrin-6B C5,C15-methyltransferase: BTH_I2397.
11. Cobalt-precorrin 7 => Cobalt-precorrin 8. Cobalt-precorrin 7 + S-Adenosyl-L-methionine <=> Cobalt-precorrin 8 + S-Adenosyl-L-homocysteine (R07775, EC 2.1.1.289). Catalysed by precorrin-6B C5,15-methyltransferase / cobalt-precorrin-6B C5,C15-methyltransferase: BTH_I2397.
12. Cobalt-precorrin 8 <=> Cobyrinate (R05814, EC 5.4.99.60). Catalysed by precorrin-8X/cobalt-precorrin-8 methylmutase: BTH_I2399.
13. Cobyrinate => Cob(II)yrinate a,c diamide. Cobyrinate + 2 L-Glutamine + 2 ATP + 2 H2O <=> Cob(II)yrinate a,c diamide + 2 L-Glutamate + 2 ADP + 2 Orthophosphate (R05815, EC 6.3.5.11). Catalysed by cobyrinic acid a,c-diamide synthase: BTH_I2412.

Cobalamin biosynthesis, aerobic, uroporphyrinogen III => precorrin 2 => cobyrinate a,c-diamide (module M00925, partly present)
1. Uroporphyrinogen III => Precorrin 2. Reaction R03194 (cobA-1, cobA-2, BTH_I0873), as in step 1 of module M00924.
2. Precorrin 2 => Precorrin 3A. S-Adenosyl-L-methionine + Precorrin 2 <=> S-Adenosyl-L-homocysteine + Precorrin 3A + H+ (R03948, EC 2.1.1.130). Catalysed by precorrin-2/cobalt-factor-2 C20-methyltransferase: cobI.
3. Precorrin 3A => Precorrin 3B. Precorrin 3A + Oxygen + NADH + H+ <=> Precorrin 3B + NAD+ + H2O (R05217, EC 1.14.13.83). Catalysed by precorrin-3B synthase: BTH_I2398.
4. Precorrin 3B => Precorrin 4. S-Adenosyl-L-methionine + Precorrin 3B <=> S-Adenosyl-L-homocysteine + Precorrin 4 (R05180, EC 2.1.1.131). Catalysed by cobalt-precorrin 5A hydrolase / cobalt-factor III methyltransferase / precorrin-3B C17-methyltransferase: BTH_I2401.
5. Precorrin 4 => Precorrin 5. S-Adenosyl-L-methionine + Precorrin 4 <=> S-Adenosyl-L-homocysteine + Precorrin 5 (R05181, EC 2.1.1.133). Catalysed by precorrin-4/cobalt-precorrin-4 C11-methyltransferase: cobM.
6. Precorrin 5 => Precorrin 6X. Reaction R05219. No gene is listed for this step.
7. Precorrin 6X => Precorrin 6Y. Precorrin 6Y + NADP+ <=> Precorrin 6X + NADPH + H+ (R05150, EC 1.3.1.54). Catalysed by precorrin-6A/cobalt-precorrin-6A reductase: cobK.
8. Precorrin 6Y => Precorrin 8X. 2 S-Adenosyl-L-methionine + Precorrin 6Y <=> 2 S-Adenosyl-L-homocysteine + Precorrin 8X + CO2 (R05149, EC 2.1.1.132). Catalysed by precorrin-6B C5,15-methyltransferase / cobalt-precorrin-6B C5,C15-methyltransferase: BTH_I2397.
9. Precorrin 8X <=> Hydrogenobyrinate (R05177, EC 5.4.99.61). Catalysed by precorrin-8X/cobalt-precorrin-8 methylmutase: BTH_I2399.
10. Hydrogenobyrinate => Hydrogenobyrinate a,c diamide. Hydrogenobyrinate + 2 L-Glutamine + 2 ATP + 2 H2O <=> Hydrogenobyrinate a,c diamide + 2 Orthophosphate + 2 L-Glutamate + 2 ADP (R05224, EC 6.3.5.9). Catalysed by cobyrinic acid a,c-diamide synthase: BTH_I2412.
11. Hydrogenobyrinate a,c diamide => Cob(II)yrinate a,c diamide. Hydrogenobyrinate a,c diamide + Cobalt ion + ATP + H2O <=> Cob(II)yrinate a,c diamide + Orthophosphate + ADP + H+ (R05227, EC 6.6.1.2). Catalysed by cobaltochelatase CobN: cobN (BTH_I2407).

Pimeloyl-ACP biosynthesis, BioC-BioH pathway, malonyl-ACP => pimeloyl-ACP (module M00572, partly present)
1. Malonyl-[acyl-carrier protein] => Malonyl-[acp] methyl ester. S-Adenosyl-L-methionine + Malonyl-[acyl-carrier protein] <=> S-Adenosyl-L-homocysteine + Malonyl-[acp] methyl ester (R09543, EC 2.1.1.197). Catalysed by malonyl-CoA O-methyltransferase: BTH_I0424.
2. Malonyl-[acp] methyl ester => 3-Ketoglutaryl-[acp] methyl ester. Malonyl-[acp] methyl ester + Malonyl-[acyl-carrier protein] <=> 3-Ketoglutaryl-[acp] methyl ester + CO2 + Acyl-carrier protein (R10115, EC 2.3.1.179). Catalysed by 3-oxoacyl-[acyl-carrier-protein] synthase II: BTH_I1721.
3. 3-Ketoglutaryl-[acp] methyl ester => 3-Hydroxyglutaryl-[acp] methyl ester. 3-Ketoglutaryl-[acp] methyl ester + NADPH + H+ <=> 3-Hydroxyglutaryl-[acp] methyl ester + NADP+ (R10116, EC 1.1.1.100). Catalysed by 3-oxoacyl-[acyl-carrier protein] reductase: BTH_I0876, BTH_I1017, fabG (BTH_I1719), BTH_II0319, BTH_II1155, BTH_II1539.
4. 3-Hydroxyglutaryl-[acp] methyl ester => Enoylglutaryl-[acp] methyl ester. 3-Hydroxyglutaryl-[acp] methyl ester <=> Enoylglutaryl-[acp] methyl ester + H2O (R10117, EC 4.2.1.59). Catalysed by 3-hydroxyacyl-[acyl-carrier-protein] dehydratase: fabZ (BTH_I2038).
5. Enoylglutaryl-[acp] methyl ester => Glutaryl-[acp] methyl ester. Enoylglutaryl-[acp] methyl ester + NADPH + H+ <=> Glutaryl-[acp] methyl ester + NADP+ (R10118, EC 1.3.1.10). Catalysed by enoyl-[acyl-carrier protein] reductase I: BTH_I1977, BTH_II1698.
6. Glutaryl-[acp] methyl ester => 3-Ketopimeloyl-[acp] methyl ester. Glutaryl-[acp] methyl ester + Malonyl-[acyl-carrier protein] <=> 3-Ketopimeloyl-[acp] methyl ester + CO2 + Acyl-carrier protein (R10119, EC 2.3.1.179). Catalysed by 3-oxoacyl-[acyl-carrier-protein] synthase II: BTH_I1721.
7. 3-Ketopimeloyl-[acp] methyl ester => 3-Hydroxypimeloyl-[acp] methyl ester. 3-Ketopimeloyl-[acp] methyl ester + NADPH + H+ <=> 3-Hydroxypimeloyl-[acp] methyl ester + NADP+ (R10120, EC 1.1.1.100). Catalysed by 3-oxoacyl-[acyl-carrier protein] reductase: BTH_I0876, BTH_I1017, fabG, BTH_II0319, BTH_II1155, BTH_II1539.
8. 3-Hydroxypimeloyl-[acp] methyl ester => Enoylpimeloyl-[acp] methyl ester. 3-Hydroxypimeloyl-[acp] methyl ester <=> Enoylpimeloyl-[acp] methyl ester + H2O (R10121, EC 4.2.1.59). Catalysed by 3-hydroxyacyl-[acyl-carrier-protein] dehydratase: fabZ.
9. Enoylpimeloyl-[acp] methyl ester => Pimeloyl-[acyl-carrier protein] methyl ester. Enoylpimeloyl-[acp] methyl ester + NADPH + H+ <=> Pimeloyl-[acyl-carrier protein] methyl ester + NADP+ (R10122, EC 1.3.1.10). Catalysed by enoyl-[acyl-carrier protein] reductase I: BTH_I1977, BTH_II1698.
10. Pimeloyl-[acyl-carrier protein] methyl ester => Pimeloyl-[acyl-carrier protein]. Reaction R09725. No gene is listed for this step.

Riboflavin biosynthesis, plants and bacteria, GTP => riboflavin/FMN/FAD (module M00125, partly present)
1. GTP => 2,5-Diamino-6-(5-phospho-D-ribosylamino)pyrimidin-4(3H)-one. GTP + 4 H2O <=> Formate + 2,5-Diamino-6-(5-phospho-D-ribosylamino)pyrimidin-4(3H)-one + 2 Orthophosphate (R00425, EC 3.5.4.25). Catalysed by GTP cyclohydrolase II: BTH_II1285, ribA (BTH_II1514); 3,4-dihydroxy 2-butanone 4-phosphate synthase / GTP cyclohydrolase II: BTH_I1531.
2. 2,5-Diamino-6-(5-phospho-D-ribosylamino)pyrimidin-4(3H)-one => 5-Amino-6-(5'-phosphoribosylamino)uracil. 2,5-Diamino-6-(5-phospho-D-ribosylamino)pyrimidin-4(3H)-one + H2O <=> 5-Amino-6-(5'-phosphoribosylamino)uracil + Ammonia (R03459, EC 3.5.4.26). Catalysed by diaminohydroxyphosphoribosylaminopyrimidine deaminase / 5-amino-6-(5-phosphoribosylamino)uracil reductase: ribD-1 (BTH_I1542), ribD-2 (BTH_II1281).
3. 5-Amino-6-(5'-phosphoribosylamino)uracil => 5-Amino-6-(5'-phospho-D-ribitylamino)uracil. 5-Amino-6-(5'-phospho-D-ribitylamino)uracil + NADP+ <=> 5-Amino-6-(5'-phosphoribosylamino)uracil + NADPH + H+ (R03458, EC 1.1.1.193). Catalysed by diaminohydroxyphosphoribosylaminopyrimidine deaminase / 5-amino-6-(5-phosphoribosylamino)uracil reductase: ribD-1, ribD-2.
4. 5-Amino-6-(5'-phospho-D-ribitylamino)uracil => 5-Amino-6-(1-D-ribitylamino)uracil. Reaction R07280. No gene is listed for this step.
5. New starting compound: D-Ribulose 5-phosphate => L-3,4-Dihydroxybutan-2-one 4-phosphate. D-Ribulose 5-phosphate <=> L-3,4-Dihydroxybutan-2-one 4-phosphate + Formate (R07281, EC 4.1.99.12). Catalysed by 3,4-dihydroxy 2-butanone 4-phosphate synthase: BTH_I0595; 3,4-dihydroxy 2-butanone 4-phosphate synthase / GTP cyclohydrolase II: BTH_I1531.
6. 5-Amino-6-(1-D-ribitylamino)uracil + L-3,4-Dihydroxybutan-2-one 4-phosphate => 6,7-Dimethyl-8-(D-ribityl)lumazine. 5-Amino-6-(1-D-ribitylamino)uracil + L-3,4-Dihydroxybutan-2-one 4-phosphate <=> 6,7-Dimethyl-8-(D-ribityl)lumazine + 2 H2O + Orthophosphate (R04457, EC 2.5.1.78). Catalysed by 6,7-dimethyl-8-ribityllumazine synthase: ribH (BTH_I1530).
7. 6,7-Dimethyl-8-(D-ribityl)lumazine => Riboflavin. 2 6,7-Dimethyl-8-(D-ribityl)lumazine <=> Riboflavin + 5-Amino-6-(1-D-ribitylamino)uracil (R00066, EC 2.5.1.9). Catalysed by riboflavin synthase: ribE (BTH_I1541).
8. Riboflavin => FMN. ATP + Riboflavin <=> ADP + FMN (R00549, EC 2.7.1.26). Catalysed by riboflavin kinase / FMN adenylyltransferase: ribF (BTH_I0771).
9. FMN => FAD. ATP + FMN <=> Diphosphate + FAD (R00161, EC 2.7.7.2). Catalysed by riboflavin kinase / FMN adenylyltransferase: ribF.

NAD biosynthesis, tryptophan => quinolinate => NAD (module M00912, partly present)
1. L-Tryptophan => L-Formylkynurenine. L-Tryptophan + Oxygen <=> L-Formylkynurenine (R00678, EC 1.13.11.11). Catalysed by tryptophan 2,3-dioxygenase: BTH_I0709.
2. L-Formylkynurenine => L-Kynurenine. L-Formylkynurenine + H2O <=> Formate + L-Kynurenine (R01959, EC 3.5.1.9). Catalysed by arylformamidase: BTH_I0711.
3. L-Kynurenine => 3-Hydroxy-L-kynurenine. Reaction R01960. No gene is listed for this step.
4. 3-Hydroxy-L-kynurenine => 3-Hydroxyanthranilate. 3-Hydroxy-L-kynurenine + H2O <=> 3-Hydroxyanthranilate + L-Alanine (R02668, EC 3.7.1.3). Catalysed by kynureninase: kynU (BTH_I0710).
5. 3-Hydroxyanthranilate => 2-Amino-3-carboxymuconate semialdehyde. Reaction R02665. No gene is listed for this step.
6. 2-Amino-3-carboxymuconate semialdehyde => Quinolinate. Quinolinate + H2O <=> 2-Amino-3-carboxymuconate semialdehyde (R04293). Non-enzymatic.
7. Quinolinate => Nicotinate D-ribonucleotide. Reaction R03348 (nadC), as in step 3 of module M00115.
8. Nicotinate D-ribonucleotide => Deamino-NAD+. Reaction R03005 (nadD), as in step 4 of module M00115.
9. Deamino-NAD+ => NAD+. Reaction R00189 (nadE), as in step 5 of module M00115. Alternatively: Reaction R00257 (BTH_I0882, BTH_II0919), as in step 5 of module M00115.

De novo pyrimidine biosynthesis, glutamine (+ PRPP) => UMP (module M00051, partly present)
1. L-Glutamine => Carbamoyl phosphate. 2 ATP + L-Glutamine + HCO3- + H2O <=> 2 ADP + Orthophosphate + L-Glutamate + Carbamoyl phosphate (R00575, EC 6.3.5.5). Catalysed by carbamoyl-phosphate synthase large subunit: carB (BTH_I2781); carbamoyl-phosphate synthase small subunit: carA (BTH_I2783).
2. Carbamoyl phosphate => N-Carbamoyl-L-aspartate. Carbamoyl phosphate + L-Aspartate <=> Orthophosphate + N-Carbamoyl-L-aspartate (R01397, EC 2.1.3.2). Catalysed by aspartate carbamoyltransferase catalytic subunit: pyrB-1 (BTH_I1465), pyrB-2 (BTH_II1204).
3. N-Carbamoyl-L-aspartate => (S)-Dihydroorotate. (S)-Dihydroorotate + H2O <=> N-Carbamoyl-L-aspartate (R01993, EC 3.5.2.3). Catalysed by dihydroorotase: pyrC (BTH_I1230), BTH_I1466.
4. (S)-Dihydroorotate => Orotate. (S)-Dihydroorotate + Quinone <=> Orotate + Hydroquinone (R01868, EC 1.3.5.2). Catalysed by dihydroorotate dehydrogenase: pyrD (BTH_I2511).
5. Orotate + 5-Phospho-alpha-D-ribose 1-diphosphate => Orotidine 5'-phosphate. Orotidine 5'-phosphate + Diphosphate <=> Orotate + 5-Phospho-alpha-D-ribose 1-diphosphate (R01870, EC 2.4.2.10). Catalysed by orotate phosphoribosyltransferase: BTH_I3111.
6. Orotidine 5'-phosphate => UMP. Orotidine 5'-phosphate <=> UMP + CO2 (R00965, EC 4.1.1.23). Catalysed by orotidine-5'-phosphate decarboxylase: pyrF (BTH_I1184).

Thiamine biosynthesis, prokaryotes, AIR (+ DXP/glycine) => TMP/TPP (module M00895, partly present)
1. Sulfur-carrier protein => Adenylyl-[sulfur-carrier protein]. Reaction R07459. No gene is listed for this step.
2. Adenylyl-[sulfur-carrier protein] => Thiocarboxy-[sulfur-carrier protein]. Reaction R07461. No gene is listed for this step.
3. New starting compound: Glycine => Iminoglycine. Glycine + Oxygen <=> Iminoglycine + Hydrogen peroxide (R07463, EC 1.4.3.19). Catalysed by glycine oxidase: BTH_I3008.
4. 1-Deoxy-D-xylulose 5-phosphate + Iminoglycine + Thiocarboxy-[sulfur-carrier protein] => 2-[(2R,5Z)-2-Carboxy-4-methylthiazol-5(2H)-ylidene]ethyl phosphate. 1-Deoxy-D-xylulose 5-phosphate + Iminoglycine + Thiocarboxy-[sulfur-carrier protein] <=> 2-[(2R,5Z)-2-Carboxy-4-methylthiazol-5(2H)-ylidene]ethyl phosphate + Sulfur-carrier protein + 2 H2O (R10247, EC 2.8.1.10). Catalysed by thiazole synthase: thiG (BTH_I3006).
5. 2-[(2R,5Z)-2-Carboxy-4-methylthiazol-5(2H)-ylidene]ethyl phosphate => 2-(2-Carboxy-4-methylthiazol-5-yl)ethyl phosphate. Reaction R09977. No gene is listed for this step.
6. New starting compound: Aminoimidazole ribotide => 4-Amino-2-methyl-5-(phosphooxymethyl)pyrimidine. Aminoimidazole ribotide + S-Adenosyl-L-methionine <=> 4-Amino-2-methyl-5-(phosphooxymethyl)pyrimidine + 5'-Deoxyadenosine + L-Methionine + Formate + CO (R03472, EC 4.1.99.17). Catalysed by phosphomethylpyrimidine synthase: BTH_I2844.
7. 4-Amino-2-methyl-5-(phosphooxymethyl)pyrimidine => 4-Amino-5-hydroxymethyl-2-methylpyrimidine diphosphate. ATP + 4-Amino-2-methyl-5-(phosphooxymethyl)pyrimidine <=> ADP + 4-Amino-5-hydroxymethyl-2-methylpyrimidine diphosphate (R04509, EC 2.7.4.7). Catalysed by hydroxymethylpyrimidine/phosphomethylpyrimidine kinase: BTH_I1459, thiD (BTH_I2005), BTH_II1305.
8. 4-Amino-5-hydroxymethyl-2-methylpyrimidine diphosphate + 2-(2-Carboxy-4-methylthiazol-5-yl)ethyl phosphate => Thiamin monophosphate. 4-Amino-5-hydroxymethyl-2-methylpyrimidine diphosphate + 2-(2-Carboxy-4-methylthiazol-5-yl)ethyl phosphate <=> Thiamin monophosphate + Diphosphate + CO2 (R10712, EC 2.5.1.3). Catalysed by thiamine-phosphate pyrophosphorylase: BTH_I3005.
9. Thiamin monophosphate => Thiamin diphosphate. ATP + Thiamin monophosphate <=> ADP + Thiamin diphosphate (R00617, EC 2.7.4.16). Catalysed by thiamine-monophosphate kinase: thiL (BTH_I1188).

Pyridoxal phosphate biosynthesis, erythrose-4P => pyridoxal-P (module M00124, partly present)
1. D-Erythrose 4-phosphate <=> 4-Phospho-D-erythronate. Reaction R01825. No gene is listed for this step.
2. 4-Phospho-D-erythronate <=> 2-Oxo-3-hydroxy-4-phosphobutanoate. Reaction R04210. No gene is listed for this step.
3. 2-Oxo-3-hydroxy-4-phosphobutanoate <=> O-Phospho-4-hydroxy-L-threonine. O-Phospho-4-hydroxy-L-threonine + 2-Oxoglutarate <=> 2-Oxo-3-hydroxy-4-phosphobutanoate + L-Glutamate (R05085, EC 2.6.1.52). Catalysed by phosphoserine aminotransferase: serC (BTH_I1634), BTH_I1966.
4. O-Phospho-4-hydroxy-L-threonine => 2-Amino-3-oxo-4-phosphonooxybutyrate. O-Phospho-4-hydroxy-L-threonine + NAD+ <=> 2-Amino-3-oxo-4-phosphonooxybutyrate + NADH + H+ (R05681, EC 1.1.1.262). Catalysed by 4-hydroxythreonine-4-phosphate dehydrogenase: pdxA (BTH_I0577).
5. 2-Amino-3-oxo-4-phosphonooxybutyrate => 3-Amino-2-oxopropyl phosphate. 2-Amino-3-oxo-4-phosphonooxybutyrate <=> 3-Amino-2-oxopropyl phosphate + CO2 (R07406, EC 1.1.1.262). Catalysed by 4-hydroxythreonine-4-phosphate dehydrogenase: pdxA.
6. 3-Amino-2-oxopropyl phosphate => Pyridoxine phosphate. 3-Amino-2-oxopropyl phosphate + 1-Deoxy-D-xylulose 5-phosphate <=> Pyridoxine phosphate + Orthophosphate + 2 H2O (R05838, EC 2.6.99.2). Catalysed by pyridoxine 5-phosphate synthase: pdxJ (BTH_I1733).
7. Pyridoxine phosphate => Pyridoxal phosphate. Pyridoxine phosphate + Oxygen <=> Hydrogen peroxide + Pyridoxal phosphate (R00278, EC 1.4.3.5). Catalysed by pyridoxamine 5'-phosphate oxidase: pdxH (BTH_I0717).

C1-unit interconversion, prokaryotes (module M00140, partly present)
1. Tetrahydrofolate => 5,10-Methylenetetrahydrofolate. 5,10-Methylenetetrahydrofolate + Glycine + H2O <=> Tetrahydrofolate + L-Serine (R00945, EC 2.1.2.1). Catalysed by glycine hydroxymethyltransferase: BTH_I1379, glyA (BTH_II1868).
2. 5,10-Methylenetetrahydrofolate <=> 5,10-Methenyltetrahydrofolate. 5,10-Methylenetetrahydrofolate + NADP+ <=> 5,10-Methenyltetrahydrofolate + NADPH (R01220, EC 1.5.1.5). Catalysed by methylenetetrahydrofolate dehydrogenase (NADP+) / methenyltetrahydrofolate cyclohydrolase: BTH_I1861.
3. 5,10-Methenyltetrahydrofolate <=> 10-Formyltetrahydrofolate. 5,10-Methenyltetrahydrofolate + H2O <=> 10-Formyltetrahydrofolate + H+ (R01655, EC 3.5.4.9). Catalysed by methylenetetrahydrofolate dehydrogenase (NADP+) / methenyltetrahydrofolate cyclohydrolase: BTH_I1861.
4. 10-Formyltetrahydrofolate => Tetrahydrofolate. Reaction R00943. No gene is listed for this step.

Further reactions
Demethylmenaquinol => Menaquinol. Demethylmenaquinol + S-Adenosyl-L-methionine <=> Menaquinol + S-Adenosyl-L-homocysteine (R09736, EC 2.1.1.163). Catalysed by demethylmenaquinone methyltransferase / 2-methoxy-6-polyprenyl-1,4-benzoquinol methylase: BTH_I0553.
Coproporphyrin III => Fe-coproporphyrin III. Fe-coproporphyrin III + 2 H+ <=> Coproporphyrin III + Fe2+ (R11329, EC 4.99.1.9). Catalysed by protoporphyrin/coproporphyrin ferrochelatase: hemH.
D-Glucose 1-phosphate => UDP-glucose. UTP + D-Glucose 1-phosphate <=> Diphosphate + UDP-glucose (R00289, EC 2.7.7.9). Catalysed by UTP--glucose-1-phosphate uridylyltransferase: galU-1 (BTH_I1363), galU-2 (BTH_I2634), galU-3 (BTH_II0699).
UDP-glucose => UDP-glucuronate. UDP-glucose + H2O + 2 NAD+ <=> UDP-glucuronate + 2 NADH + 2 H+ (R00286, EC 1.1.1.22). Catalysed by UDPglucose 6-dehydrogenase: BTH_I1642, BTH_II0544.
Thiamin monophosphate => Thiamine. Thiamin monophosphate + H2O <=> Thiamine + Orthophosphate (R02135, EC 3.1.3.1). Catalysed by alkaline phosphatase: BTH_I0332, BTH_I0333.
3-Aminopropanal => beta-Alanine. 3-Aminopropanal + NAD+ + H2O <=> beta-Alanine + NADH + H+ (R00904, EC 1.2.1.3). Catalysed by aldehyde dehydrogenase (NAD+): BTH_I0877, BTH_I2271.
8-Amino-7-(carboxyamino)nonanoate => Dethiobiotin. 8-Amino-7-(carboxyamino)nonanoate + ATP <=> Dethiobiotin + ADP + Orthophosphate (R12934, EC 6.3.3.3). Catalysed by dethiobiotin synthetase: BTH_I0338.
Chorismate => 4-Amino-4-deoxychorismate. Chorismate + L-Glutamine <=> 4-Amino-4-deoxychorismate + L-Glutamate (R01716, EC 2.6.1.85). Catalysed by para-aminobenzoate synthetase / 4-amino-4-deoxychorismate lyase: BTH_I1310.
4-Amino-4-deoxychorismate => 4-Aminobenzoate. 4-Amino-4-deoxychorismate <=> 4-Aminobenzoate + Pyruvate (R05553, EC 4.1.3.38). Catalysed by para-aminobenzoate synthetase / 4-amino-4-deoxychorismate lyase: BTH_I1310.
Phylloquinone => Phylloquinol. Phylloquinone + NADH + H+ <=> Phylloquinol + NAD+ (R03816, EC 1.6.5.2). Catalysed by NAD(P)H dehydrogenase (quinone): BTH_I2619, BTH_I3113.
Heme => Heme O. Heme + H2O + trans,trans-Farnesyl diphosphate <=> Heme O + Diphosphate (R07411, EC 2.5.1.141). Catalysed by heme o synthase: cyoE (BTH_I0435).
Heme O => Heme A. Heme O + H2O + 2 Acceptor <=> Heme A + 2 Reduced acceptor (R07412, EC 1.17.99.9). Catalysed by heme a synthase: BTH_I0434.
GTP => 7,8-Dihydroneopterin 3'-triphosphate. GTP + H2O <=> 7,8-Dihydroneopterin 3'-triphosphate + Formate (R00424, EC 3.5.4.16). Catalysed by GTP cyclohydrolase IA: BTH_II0043; GTP cyclohydrolase IB: BTH_II0615.
7,8-Dihydroneopterin 3'-triphosphate => 6-Pyruvoyltetrahydropterin. 7,8-Dihydroneopterin 3'-triphosphate <=> 6-Pyruvoyltetrahydropterin + Triphosphate (R04286, EC 4.2.3.12). Catalysed by 6-pyruvoyltetrahydropterin/6-carboxytetrahydropterin synthase: BTH_I0139.
4-Methyl-5-(2-phosphooxyethyl)thiazole + 4-Amino-5-hydroxymethyl-2-methylpyrimidine diphosphate => Thiamin monophosphate. 4-Amino-5-hydroxymethyl-2-methylpyrimidine diphosphate + 4-Methyl-5-(2-phosphooxyethyl)thiazole <=> Diphosphate + Thiamin monophosphate (R03223, EC 2.5.1.3). Catalysed by thiamine-phosphate pyrophosphorylase: BTH_I3005.
Menaquinone => Menaquinol. Menaquinone + H+ + NADH <=> Menaquinol + NAD+ (R02964, EC 1.6.5.2). Catalysed by NAD(P)H dehydrogenase (quinone): BTH_I2619, BTH_I3113.
NAD+ => NADP+. ATP + NAD+ <=> ADP + NADP+ (R00104, EC 2.7.1.23). Catalysed by NAD+ kinase: BTH_I1301.
Dihydrofolate <=> Folate. Dihydrofolate + NAD+ <=> Folate + NADH + H+ (R02235, EC 1.5.1.3). Catalysed by dihydrofolate reductase: BTH_I1674.
Folate => Tetrahydrofolate. Tetrahydrofolate + 2 NAD+ <=> Folate + 2 NADH + 2 H+ (R00937, EC 1.5.1.3). Catalysed by dihydrofolate reductase: BTH_I1674.
Tetrahydrofolate <=> THF-L-glutamate. ATP + Tetrahydrofolate + L-Glutamate <=> ADP + Orthophosphate + THF-L-glutamate (R00942, EC 6.3.2.17). Catalysed by dihydrofolate synthase / folylpolyglutamate synthase: BTH_II0683.
Folate => Tetrahydrofolate. Tetrahydrofolate + 2 NADP+ <=> Folate + 2 NADPH + 2 H+ (R00940, EC 1.5.1.3). Catalysed by dihydrofolate reductase: BTH_I1674.
Dihydrofolate <=> Folate. Dihydrofolate + NADP+ <=> Folate + NADPH + H+ (R02236, EC 1.5.1.3). Catalysed by dihydrofolate reductase: BTH_I1674.
4-Amino-5-hydroxymethyl-2-methylpyrimidine => 4-Amino-2-methyl-5-(phosphooxymethyl)pyrimidine. ATP + 4-Amino-5-hydroxymethyl-2-methylpyrimidine <=> ADP + 4-Amino-2-methyl-5-(phosphooxymethyl)pyrimidine (R03471, EC 2.7.1.49). Catalysed by hydroxymethylpyrimidine/phosphomethylpyrimidine kinase: BTH_I1459, thiD, BTH_II1305.
5-(2-Hydroxyethyl)-4-methylthiazole => 4-Methyl-5-(2-phosphooxyethyl)thiazole. ATP + 5-(2-Hydroxyethyl)-4-methylthiazole <=> ADP + 4-Methyl-5-(2-phosphooxyethyl)thiazole (R04448, EC 2.7.1.50). Catalysed by hydroxyethylthiazole kinase: BTH_II1271.
Enzyme N6-(dihydrolipoyl)lysine <=> Enzyme N6-(lipoyl)lysine. Enzyme N6-(dihydrolipoyl)lysine + NAD+ <=> Enzyme N6-(lipoyl)lysine + NADH + H+ (R07618, EC 1.8.1.4). Catalysed by dihydrolipoyl dehydrogenase: BTH_I1866, lpdA-1 (BTH_I2554), lpdA-2 (BTH_II2301).
Pyridoxal <=> Pyridoxal phosphate. ATP + Pyridoxal <=> ADP + Pyridoxal phosphate (R00174, EC 2.7.1.35). Catalysed by pyridoxine kinase: BTH_I1763.
L-Methionine => S-Adenosyl-L-methionine. Orthophosphate + Diphosphate + S-Adenosyl-L-methionine <=> ATP + L-Methionine + H2O (R00177, EC 2.5.1.6). Catalysed by S-adenosylmethionine synthetase: metK (BTH_I0174).
Nicotinamide => Nicotinate. Nicotinamide + H2O <=> Nicotinate + Ammonia (R01268, EC 3.5.1.19). Catalysed by nicotinamidase/pyrazinamidase: BTH_I2143.
Nicotinate => Nicotinate D-ribonucleotide. Nicotinate D-ribonucleotide + Diphosphate + ADP + Orthophosphate <=> Nicotinate + 5-Phospho-alpha-D-ribose 1-diphosphate + ATP + H2O + H+ (R01724, EC 6.3.4.21). Catalysed by nicotinate phosphoribosyltransferase: BTH_I0625, pncB (BTH_I1697).
Cob(I)alamin => Cobamide coenzyme. ATP + Cob(I)alamin <=> Triphosphate + Cobamide coenzyme (R01492, EC 2.5.1.17). Catalysed by cob(I)alamin adenosyltransferase: BTH_I1293; cob(I)alamin adenosyltransferase: cobO.
Pyridoxine <=> Pyridoxine phosphate. ATP + Pyridoxine <=> ADP + Pyridoxine phosphate (R01909, EC 2.7.1.35). Catalysed by pyridoxine kinase: BTH_I1763.
3-(4-Hydroxyphenyl)pyruvate => Homogentisate. 3-(4-Hydroxyphenyl)pyruvate + Oxygen <=> Homogentisate + CO2 (R02521, EC 1.13.11.27). Catalysed by 4-hydroxyphenylpyruvate dioxygenase: hppD (BTH_I3106), BTH_II1222.
L-Cysteine => [Enzyme]-S-sulfanylcysteine. [Enzyme]-cysteine + L-Cysteine <=> [Enzyme]-S-sulfanylcysteine + L-Alanine (R07460, EC 2.8.1.7). Catalysed by cysteine desulfurase: iscS (BTH_I1875).
Reduced FMN => Dimethylbenzimidazole. Reduced FMN + Oxygen <=> Dimethylbenzimidazole + D-Erythrose 4-phosphate + H2O (R09083, EC 1.13.11.79). Catalysed by 5,6-dimethylbenzimidazole synthase: BTH_I1401.
7,8-Dihydrobiopterin => Tetrahydrobiopterin. Tetrahydrobiopterin + NADP+ <=> 7,8-Dihydrobiopterin + NADPH + H+ (R11765, EC 1.5.1.3). Catalysed by dihydrofolate reductase: BTH_I1674.
THF-polyglutamate <=> THF-polyglutamate. ATP + THF-polyglutamate(n) + L-Glutamate <=> ADP + Orthophosphate + THF-polyglutamate(n+1) (R04241, EC 6.3.2.17). Catalysed by dihydrofolate synthase / folylpolyglutamate synthase: BTH_II0683.

Other genes on the map
BTH_I1806: conserved hypothetical protein [K24843]

Modules complete in this genome
Tetrahydrofolate biosynthesis, GTP => THF (M00126)
Adenine ribonucleotide biosynthesis, IMP => ADP,ATP (M00049)
Pyrimidine ribonucleotide biosynthesis, UMP => UDP/UTP,CDP/CTP (M00052)
NAD biosynthesis, aspartate => quinolinate => NAD (M00115)
Ubiquinone biosynthesis, prokaryotes, chorismate (+ polyprenyl-PP) => ubiquinol (M00117)
Glutathione biosynthesis, glutamate => glutathione (M00118)
Pantothenate biosynthesis, valine/L-aspartate => pantothenate (M00119)
Coenzyme A biosynthesis, pantothenate => CoA (M00120)
Heme biosynthesis, plants and bacteria, glutamate => heme (M00121)
Cobalamin biosynthesis, cobyrinate a,c-diamide => cobalamin (M00122)
Biotin biosynthesis, pimeloyl-ACP/CoA => biotin (M00123)
Lipoic acid biosynthesis, plants and bacteria, octanoyl-ACP => dihydrolipoyl-E2/H (M00881)
Molybdenum cofactor biosynthesis, GTP => molybdenum cofactor (M00880)
Ubiquinone biosynthesis, O2-independent, prokaryotes, chorismate (+ polyprenyl-PP) => ubiquinol (M00989)
